Transport, Outer Membrane Porin in an organism or community that the file does not name
Subsystem of CH8-bin.7 (IdunBurgos/Enrichment_cultures_GEM_analysis), a genome-scale metabolic model of an organism or community that the file does not name. It holds 38 reactions.
The model file names no subsystems; reactions are grouped by the subsystem or pathway that their identifiers have in BiGG, VMH, KEGG or MetaCyc, so a group may be only a fragment of its pathway.

1. CO2 transport via diffusion (extracellular to periplasm)
   CO2 [extracellular space] <=> CO2 [periplasm]
   Genes: none (spontaneous)
   MetaNetX MNXR96810

2. Ammonia transport via diffusion (extracellular to periplasm)
   Ammonium [extracellular space] <=> Ammonium [periplasm]
   Genes: none (spontaneous)
   Rhea 28747, 28748; MetaNetX MNXR101950

Boundary reactions, extracellular space, both ways: Meso-2,6-Diaminoheptanedioate; Adenine; D-Alanyl-D-alanine; N-Acetyl-D-glucosamine(anhydrous)N-Acetylmuramic acid; L-Arginine; Cadmium; Cys Gly; Co2+; Copper; L-Cysteine; D-Alanine; Fe2+; D-Glucosamine 6-phosphate; L-Glutamine; Glycerol 3-phosphate; Hexanoate (n-C6:0); Hypoxanthine; Potassium; L-alanine-L-glutamate; Lactose; L-Lysine; L-Lyxose; Melibiose; L-Methionine; Nitrous oxide; Nicotinate; Nickel; Nitrate; Pyridoxine; Selenate; Sulfite; Sulfate; Sucrose; Thiosulfate; Xanthine; Zinc.